# Terpenoid backbone biosynthesis - Nocardia farcinica NCTC11134
KEGG pathway nfr00900
Organism: Nocardia farcinica NCTC11134 (Prokaryotes > Bacteria > Actinomycetota > Nocardia)
Genes are placed on KEGG's reference pathway by orthology. The organism may not use every step.
Class: Metabolism > Metabolism of terpenoids and polyketides

Terpenoids, also known as isoprenoids, are a large class of natural products consisting of isoprene (C5) units. There are two biosynthetic pathways, the mevalonate pathway and the non-mevalonate pathway or the MEP/DOXP pathway, for the terpenoid building blocks: isopentenyl diphosphate (IPP) and dimethylallyl diphosphate (DMAPP). The action of prenyltransferases then generates higher-order building blocks: geranyl diphosphate (GPP), farsenyl diphosphate (FPP), and geranylgeranyl diphosphate (GGPP), which are the precursors of monoterpenoids (C10), sesquiterpenoids (C15), and diterpenoids (C20), respectively. Condensation of these building blocks gives rise to the precursors of sterols (C30) and carotenoids (C40). The MEP/DOXP pathway is absent in higher animals and fungi, but in green plants the MEP/DOXP and mevalonate pathways co-exist in separate cellular compartments. The MEP/DOXP pathway, operating in the plastids, is responsible for the formation of essential oil monoterpenes and linalyl acetate, some sesquiterpenes, diterpenes, and carotenoids and phytol. The mevalonate pathway, operating in the cytosol, gives rise to triterpenes, sterols, and most sesquiterpenes.

C5 isoprenoid biosynthesis, non-mevalonate pathway (module M00096, complete in this genome):
(1) D-Glyceraldehyde 3-phosphate + Pyruvate <=> 1-Deoxy-D-xylulose 5-phosphate. Pyruvate + D-Glyceraldehyde 3-phosphate <=> 1-Deoxy-D-xylulose 5-phosphate + CO2 (R05636, EC 2.2.1.7). Catalysed by 1-deoxy-D-xylulose-5-phosphate synthase: dxs (ERS450000_00159).
(2) 1-Deoxy-D-xylulose 5-phosphate => 2-C-Methyl-D-erythritol 4-phosphate. 2-C-Methyl-D-erythritol 4-phosphate + NADP+ <=> 1-Deoxy-D-xylulose 5-phosphate + NADPH + H+ (R05688, EC 1.1.1.267). Catalysed by 1-deoxy-D-xylulose-5-phosphate reductoisomerase: dxr (ERS450000_05793).
(3) 2-C-Methyl-D-erythritol 4-phosphate => 4-(Cytidine 5'-diphospho)-2-C-methyl-D-erythritol. 2-C-Methyl-D-erythritol 4-phosphate + CTP <=> 4-(Cytidine 5'-diphospho)-2-C-methyl-D-erythritol + Diphosphate (R05633, EC 2.7.7.60). Catalysed by 2-C-methyl-D-erythritol 4-phosphate cytidylyltransferase: ispD (ERS450000_03801).
(4) 4-(Cytidine 5'-diphospho)-2-C-methyl-D-erythritol => 2-Phospho-4-(cytidine 5'-diphospho)-2-C-methyl-D-erythritol. 4-(Cytidine 5'-diphospho)-2-C-methyl-D-erythritol + ATP <=> 2-Phospho-4-(cytidine 5'-diphospho)-2-C-methyl-D-erythritol + ADP (R05634, EC 2.7.1.148). Catalysed by 4-diphosphocytidyl-2-C-methyl-D-erythritol kinase: ispE (ERS450000_05008).
(5) 2-Phospho-4-(cytidine 5'-diphospho)-2-C-methyl-D-erythritol => 2-C-Methyl-D-erythritol 2,4-cyclodiphosphate. 2-Phospho-4-(cytidine 5'-diphospho)-2-C-methyl-D-erythritol <=> 2-C-Methyl-D-erythritol 2,4-cyclodiphosphate + CMP (R05637, EC 4.6.1.12). Catalysed by 2-C-methyl-D-erythritol 2,4-cyclodiphosphate synthase: ispF (ERS450000_03800).
(6) 2-C-Methyl-D-erythritol 2,4-cyclodiphosphate => 1-Hydroxy-2-methyl-2-butenyl 4-diphosphate. 2-C-Methyl-D-erythritol 2,4-cyclodiphosphate + 2 Reduced ferredoxin <=> 1-Hydroxy-2-methyl-2-butenyl 4-diphosphate + H2O + 2 Oxidized ferredoxin (R08689, EC 1.17.7.1). Catalysed by (E)-4-hydroxy-3-methylbut-2-enyl-diphosphate synthase: ispG (ERS450000_05795). Alternatively: 1-Hydroxy-2-methyl-2-butenyl 4-diphosphate + H2O + Oxidized flavodoxin <=> 2-C-Methyl-D-erythritol 2,4-cyclodiphosphate + Reduced flavodoxin (R10859, EC 1.17.7.3). Catalysed by (E)-4-hydroxy-3-methylbut-2-enyl-diphosphate synthase: ispG.
(7) 1-Hydroxy-2-methyl-2-butenyl 4-diphosphate => Isopentenyl diphosphate. 1-Hydroxy-2-methyl-2-butenyl 4-diphosphate + 2 Reduced ferredoxin + 2 H+ <=> Isopentenyl diphosphate + 2 Oxidized ferredoxin + H2O (R05884, EC 1.17.7.4). Catalysed by 4-hydroxy-3-methylbut-2-en-1-yl diphosphate reductase: ispH (ERS450000_05120).
(8) Isopentenyl diphosphate <=> Dimethylallyl diphosphate (R01123, EC 5.3.3.2). Catalysed by isopentenyl-diphosphate Delta-isomerase: idi (ERS450000_02131), fni (ERS450000_01888).

C5 isoprenoid biosynthesis, mevalonate pathway (module M00095, complete in this genome):
(1) Acetyl-CoA <=> Acetoacetyl-CoA. 2 Acetyl-CoA <=> CoA + Acetoacetyl-CoA (R00238, EC 2.3.1.16, 2.3.1.9). Catalysed by acetyl-CoA C-acetyltransferase: paaJ_1 (ERS450000_00635), ERS450000_03710, fadA_2 (ERS450000_03714), paaJ_3 (ERS450000_03749), ERS450000_00735, ERS450000_03036, fadA_3 (ERS450000_03959), fadI_1 (ERS450000_04402), ERS450000_04420, pcaF_3 (ERS450000_05080).
(2) Acetoacetyl-CoA + Acetyl-CoA => (S)-3-Hydroxy-3-methylglutaryl-CoA. (S)-3-Hydroxy-3-methylglutaryl-CoA + CoA <=> Acetyl-CoA + H2O + Acetoacetyl-CoA (R01978, EC 2.3.3.10). Catalysed by hydroxymethylglutaryl-CoA synthase: pksG (ERS450000_01886).
(3) (S)-3-Hydroxy-3-methylglutaryl-CoA => (R)-Mevalonate. (R)-Mevalonate + CoA + 2 NADP+ <=> (S)-3-Hydroxy-3-methylglutaryl-CoA + 2 NADPH + 2 H+ (R02082, EC 1.1.1.34). Catalysed by hydroxymethylglutaryl-CoA reductase (NADPH): ERS450000_01887.
(4) (R)-Mevalonate => (R)-5-Phosphomevalonate. ATP + (R)-Mevalonate <=> ADP + (R)-5-Phosphomevalonate (R02245, EC 2.7.1.36). Catalysed by mevalonate kinase: ERS450000_01891.
(5) (R)-5-Phosphomevalonate => (R)-5-Diphosphomevalonate. ATP + (R)-5-Phosphomevalonate <=> ADP + (R)-5-Diphosphomevalonate (R03245, EC 2.7.4.2). Catalysed by phosphomevalonate kinase: ERS450000_01889.
(6) (R)-5-Diphosphomevalonate => Isopentenyl diphosphate. ATP + (R)-5-Diphosphomevalonate <=> ADP + Orthophosphate + Isopentenyl diphosphate + CO2 (R01121, EC 4.1.1.33). Catalysed by diphosphomevalonate decarboxylase: ERS450000_01890.
(7) Isopentenyl diphosphate <=> Dimethylallyl diphosphate. Reaction R01123 (idi, fni), as in step 8 of module M00096.

C10-C20 isoprenoid biosynthesis, bacteria (module M00364, complete in this genome):
(1) Dimethylallyl diphosphate + Isopentenyl diphosphate => Geranyl diphosphate. Dimethylallyl diphosphate + Isopentenyl diphosphate <=> Diphosphate + Geranyl diphosphate (R01658, EC 2.5.1.1). Catalysed by geranylgeranyl diphosphate synthase, type I: ERS450000_05518, ispB_2 (ERS450000_02375).
(2) Geranyl diphosphate + Isopentenyl diphosphate => trans,trans-Farnesyl diphosphate. Geranyl diphosphate + Isopentenyl diphosphate <=> Diphosphate + trans,trans-Farnesyl diphosphate (R02003, EC 2.5.1.10). Catalysed by geranylgeranyl diphosphate synthase, type I: ERS450000_05518, ispB_2.
(3) trans,trans-Farnesyl diphosphate + Isopentenyl diphosphate => Geranylgeranyl diphosphate. trans,trans-Farnesyl diphosphate + Isopentenyl diphosphate <=> Diphosphate + Geranylgeranyl diphosphate (R02061, EC 2.5.1.29). Catalysed by geranylgeranyl diphosphate synthase, type I: ERS450000_05518, ispB_2.

Further reactions:
  trans-Anhydromevalonate 5-phosphate => Isopentenyl phosphate. trans-Anhydromevalonate 5-phosphate <=> Isopentenyl phosphate + CO2 (R12895, EC 4.1.1.126). Catalysed by flavin prenyltransferase: pad1 (ERS450000_00285).
  Geranyl diphosphate + Isopentenyl diphosphate => 2-cis,6-trans-Farnesyl diphosphate. Geranyl diphosphate + Isopentenyl diphosphate <=> 2-cis,6-trans-Farnesyl diphosphate + Diphosphate (R08528, EC 2.5.1.68). Catalysed by short-chain Z-isoprenyl diphosphate synthase: ERS450000_05097.
  1-Hydroxy-2-methyl-2-butenyl 4-diphosphate => Dimethylallyl diphosphate. Dimethylallyl diphosphate + 2 Oxidized ferredoxin + H2O <=> 1-Hydroxy-2-methyl-2-butenyl 4-diphosphate + 2 Reduced ferredoxin + 2 H+ (R08210, EC 1.17.7.4). Catalysed by 4-hydroxy-3-methylbut-2-en-1-yl diphosphate reductase: ispH.
  trans,trans-Farnesyl diphosphate => di-trans,poly-cis-Undecaprenyl diphosphate. trans,trans-Farnesyl diphosphate + 8 Isopentenyl diphosphate <=> di-trans,poly-cis-Undecaprenyl diphosphate + 8 Diphosphate (R06447, EC 2.5.1.31). Catalysed by undecaprenyl diphosphate synthase: uppS (ERS450000_02666).

Compounds on the reference map, across all species:
Pyruvate; Acetyl-CoA; D-Glyceraldehyde 3-phosphate; Isopentenyl diphosphate; Dimethylallyl diphosphate; Acetoacetyl-CoA; Geranyl diphosphate; Geranylgeranyl diphosphate; (S)-3-Hydroxy-3-methylglutaryl-CoA; (R)-Mevalonate; trans,trans-Farnesyl diphosphate; (R)-5-Phosphomevalonate; (2E,6E)-Farnesol; (R)-5-Diphosphomevalonate; all-trans-Hexaprenyl diphosphate; cis-1,4-Polyisoprene; 2-trans,6-trans-Farnesal; all-trans-Nonaprenyl diphosphate; all-trans-Octaprenyl diphosphate; all-trans-Heptaprenyl diphosphate; Protein C-terminal S-farnesyl-L-cysteine; di-trans,poly-cis-Undecaprenyl diphosphate; Protein C-terminal S-farnesyl-L-cysteine methyl ester; Phytyl diphosphate; ditrans,polycis-Polyprenyl diphosphate; Polyprenol; 2-C-Methyl-D-erythritol 4-phosphate; 4-(Cytidine 5'-diphospho)-2-C-methyl-D-erythritol; 2-Phospho-4-(cytidine 5'-diphospho)-2-C-methyl-D-erythritol; 1-Deoxy-D-xylulose 5-phosphate; 2-C-Methyl-D-erythritol 2,4-cyclodiphosphate; 1-Hydroxy-2-methyl-2-butenyl 4-diphosphate; Isoprene; 2-cis,6-trans-Farnesyl diphosphate; all-trans-Decaprenyl diphosphate; trans,octacis-Decaprenyl diphosphate; Farnesylcysteine; 2-cis,6-cis-Farnesyl diphosphate; tritrans,heptacis-Undecaprenyl diphosphate; trans,polycis-Polyprenyl diphosphate; S-Farnesyl protein; trans,trans-Farnesyl phosphate; Isopentenyl phosphate; (R)-Mevalonate 3-phosphate; (R)-Mevalonate 3,5-bisphosphate; trans-Anhydromevalonate 5-phosphate

Modules complete in this genome:
  C10-C20 isoprenoid biosynthesis, bacteria (M00364)
  C10-C20 isoprenoid biosynthesis, archaea (M00365)
  C5 isoprenoid biosynthesis, mevalonate pathway (M00095)
  C5 isoprenoid biosynthesis, non-mevalonate pathway (M00096)

Related pathways:
  Glycolysis / Gluconeogenesis; Steroid biosynthesis; Ubiquinone and other terpenoid-quinone biosynthesis; Cysteine and methionine metabolism; Carotenoid biosynthesis
